AGORA2 Enterococcus faecalis B1376: Heme synthesis
Organism: Enterococcus faecalis B1376
7 reactions and 2 genes.

- Fe2+ + Protoporphyrin => 2 proton + Protoheme in the cytosol. Ferrochelatase, Cytosol, encoded by QAK_RS08610.
- L-Glutamate 1-semialdehyde <=> 5-Amino-4-oxopentanoate in the cytosol. glutamate-1-semialdehyde aminotransferase (EC 5.4.3.8), no gene assigned.
- 2 5-Amino-4-oxopentanoate => 2 Water + proton + Porphobilinogen in the cytosol. Porphobilinogen Synthase (EC 4.2.1.24), no gene assigned.
- Water + 4 Porphobilinogen => Hydroxymethylbilane + 4 Ammonium in the cytosol. Hydroxymethylbilane Synthase (EC 2.5.1.61, 4.3.1.8), no gene assigned.
- Hydroxymethylbilane => Water + Uroporphyrinogen III in the cytosol. Uroporphyrinogen-Iii Synthase (EC 4.2.1.75), no gene assigned.
- 4 proton + Uroporphyrinogen III => 4 Carbon dioxide + Coproporphyrinogen III in the cytosol. Uroporphyrinogen Decarboxylase (Uroporphyrinogen Iii) (EC 4.1.1.37), no gene assigned.
- Coproporphyrinogen III + 2 proton + O2 => 2 Carbon dioxide + 2 Water + Protoporphyrinogen IX in the cytosol. Coproporphyrinogen Oxidase (O2 Required) (EC 1.3.3.3), encoded by QAK_RS05350.